One subsystem of iCHO2291_ec (LewisLabUCSD/iCHO3K), a genome-scale metabolic model of an organism or community that the file does not name: 15 reactions and 20 genes.

1. selenomethionine monooxygenase, EC 1.14.13.8
   O2 + H+ + NADPH(-4) + selenomethionine → H2O + NADP(-3) + Selenomethionine se-oxide  (cytoplasm)

2. 5-methyltetrahydropteroyltri-L-glutamate:L-selenohomocysteine Se-methyltransferase
   5-Methyltetrahydrofolate + Selenohomocysteine → H+ + selenomethionine + 5,6,7,8-Tetrahydrofolate  (nucleus)

3. 5-methyltetrahydropteroyltri-L-glutamate:L-selenohomocysteine Se-methyltransferase
   5-Methyltetrahydrofolate + Selenohomocysteine → H+ + selenomethionine + 5,6,7,8-Tetrahydrofolate  (endoplasmic_reticulum)

4. selenomethionine monooxygenase, EC 1.14.13.8
   H+ + NADPH(-4) + O2 + selenomethionine → NADP(-3) + H2O + Selenomethionine se-oxide  (endoplasmic_reticulum)
   Genes: (100750993) or (100753345) or (100753048) or (100750494)

5. Se-Adenosylselenohomocysteine hydrolase, EC 3.3.1.1
   H2O + Se-Adenosylselenohomocysteine → adenosine + Selenohomocysteine  (cytoplasm)
   Genes: (100750969) or (100754476) or (100767631)

6. selanocystathionine beta-synthase, EC 4.2.1.22
   L-serine + Selenohomocysteine → H2O + Selenocystathionine  (cytoplasm)
   Genes: 100762141

7. selanocystathionine g-lyase, EC 4.4.1.1
   H2O + Selenocystathionine → Ammonium + 2-Oxobutanoate + selenocysteine  (cytoplasm)
   Genes: 100752127

8. selenocysteine lyase, EC 4.4.1.16
   1,4-dithiothreitol + selenocysteine → H+ + L-alanine + Selenide + trans-1,2-dithiane-4,5-diol  (cytoplasm)
   Genes: 100774221

9. Selenophosphate synthase, EC 2.7.9.3
   H2O + ATP(4-) + Selenide → 2 H+ + phosphate + AMP(2-) + Selenophosphate  (cytoplasm)
   Genes: (100770125) or (100775017)

10. selenocysteine lyase, EC 4.4.1.16
   Pyridoxine 5'-phosphate + selenocysteine → H+ + L-alanine + Pyridoxal 5'-phosphate + Selenide  (cytoplasm)
   Genes: 100774221

11. Se-adenosyl-seleno-L-homocysteine nuclear transport
   Se-Adenosylselenohomocysteine [cytoplasm] ⇌ Se-Adenosylselenohomocysteine [nucleus]

12. selenate adenylyltransferase, EC 2.7.7.4
   ATP(4-) + H+ + selenate → Diphosphate(3-) + Adenylylselenate  (cytoplasm)
   Genes: (100762413) or (100764888)

13. selenomethionine adenosyltransferase, EC 2.5.1.6
   H2O + ATP(4-) + selenomethionine → phosphate + Diphosphate(3-) + Se-Adenosylselenomethionine  (cytoplasm)
   Genes: (100758089) or (100772831 and 100752327)

14. Se-adenosyl-seleno-L-methionine nuclear transport
   Se-Adenosylselenomethionine [cytoplasm] ⇌ Se-Adenosylselenomethionine [nucleus]

15. DNA (cytosine-5-)-methyltransferase, nucleus, EC 2.1.1.37
   DNA + Se-Adenosylselenomethionine → H+ + DNA 5-methylcytosine + Se-Adenosylselenohomocysteine  (nucleus)
   Genes: (100751727) or (100771064) or (100762713)

Subsystem: SELENOAMINO ACID METABOLISM